One subsystem of ec042 (PaulineGHG/aucomana), a genome-scale metabolic model of an organism or community that the file does not name: 4 reactions and 8 genes.

1. ferrochelatase
   protoheme + 2 H+ ⇌ protoporphyrin IX + Fe2+  (cytosol)
   Genes: EC042_0513

2. uroporphyrinogen decarboxylase
   uroporphyrinogen-III + 4 H+ → coproporphyrinogen III + 4 CO2  (cytosol)
   Genes: EC042_4364

3. coproporphyrinogen III oxidase
   coproporphyrinogen III + 2 H+ + dioxygen → protoporphyrinogen IX + 2 H2O + 2 CO2  (cytosol)
   Genes: (EC042_4240) or (EC042_2644) or (EC042_3797) or (EC042_3162)

4. protoporphyrinogen oxidase
   protoporphyrinogen IX + 3 dioxygen → protoporphyrin IX + 3 hydrogen peroxide  (cytosol)
   Genes: (EC042_4177) or (EC042_4228)

Genes: EC042_0513, EC042_4177, EC042_4228, EC042_4240, EC042_2644, EC042_3797, EC042_3162, EC042_4364

Subsystem: heme b biosynthesis I (aerobic)